One subsystem of L_acidophilus_NCFM (cumbof/muODE), a genome-scale metabolic model of an organism or community that the file does not name: 7 reactions and 2 genes.

1. D-glucose-6-phosphate aldose-ketose-isomerase, EC 5.3.1.9
   D-glucose-6-phosphate <-> D-fructose-6-phosphate  (cytosol)
   Genes: NC_006814_3_716

2. D-mannose-6-phosphate aldose-ketose-isomerase, EC 5.3.1.8
   D-mannose-6-phosphate <-> D-fructose-6-phosphate  (cytosol)
   Genes: NC_006814_3_708

3. beta-D-Glucose 6-phosphate ketol-isomerase, EC 5.3.1.9
   beta-D-Glucose 6-phosphate <-> D-fructose-6-phosphate  (cytosol)
   Genes: NC_006814_3_716

4. ATP:D-mannose 6-phosphotransferase, EC 2.7.1.1, 2.7.1.2
   ATP + D-Mannose -> H+ + ADP + D-mannose-6-phosphate  (cytosol)

5. D-mannose-6-phosphate aldose-ketose-isomerase, EC 5.3.1.8
   D-mannose-6-phosphate <-> 6-O-phosphonato-beta-D-fructofuranose  (cytosol)
   Genes: NC_006814_3_708

6. alpha-D-Glucose 6-phosphate ketol-isomerase, EC 5.3.1.9
   6-O-phosphonato-alpha-D-glucopyranose <-> 6-O-phosphonato-beta-D-fructofuranose  (cytosol)
   Genes: NC_006814_3_716

7. alpha-D-Glucose 6-phosphate ketol-isomerase, EC 5.3.1.9
   D-glucose-6-phosphate <-> beta-D-Glucose 6-phosphate  (cytosol)
   Genes: NC_006814_3_716

Genes: NC_006814_3_716, NC_006814_3_708

Subsystem: 1,5-anhydrofructose degradation